Arnold2014_WT_cold_Loopless_Rmax (HAHerrmann/FluxSamplingCol0Fum2): lysine synthesis
Organism: Arabidopsis thaliana
7 reactions and 11 genes.

- Aspartyl-4-phosphate + NADPH + H+, proton → NADP+ + Aspartate 4-semialdehyde + Orthophosphate in the chloroplast. Asp-SeA dehydrogenase (EC 1.2.1.11), encoded by 2*(AT1G14810).
- Aspartate 4-semialdehyde + Pyruvate → H+, proton + 2,3-Dihydrodipicolinate + 2 H2O, water in the chloroplast. DHD synthase (EC 4.2.1.52), encoded by DHDPS2 or DHDPS1. Closed in the default model.
- H+, proton + NADH + 2,3-Dihydrodipicolinate → 2,3,4,5-Tetrahydrodipicolinate + NAD+ in the chloroplast. DHD reductase (EC 1.3.1.26, 1.17.1.8), encoded by CRR1 or AT3G59890 or AT2G44040. Closed in the default model.
- 2,3,4,5-Tetrahydrodipicolinate + H2O, water + Glutamate + H+, proton → alpha-Ketoglutarate, 2-Oxoglutarate + Diaminopimelate in the chloroplast. DAP aminotransferase (EC 2.6.1.83), encoded by 2*(AGD2). Closed in the default model.
- Diaminopimelate → meso-Diaminopimelate in the chloroplast. DAP epimerase (EC 5.1.1.7), encoded by AT3G53580. Closed in the default model.
- H+, proton + meso-Diaminopimelate → CO2, carbon dioxide + Lysine in the chloroplast. DAP decarboxylase (EC 4.1.1.20), encoded by AT3G14390 or AT5G11880. Closed in the default model.
- H+, proton + NADPH + 2,3-Dihydrodipicolinate → 2,3,4,5-Tetrahydrodipicolinate + NADP+ in the chloroplast. DHD reductase (EC 1.3.1.26, 1.17.1.8), encoded by CRR1 or AT3G59890 or AT2G44040. Closed in the default model.